Terpenoid backbone biosynthesis in Parabacteroides merdae CL03T12C32
Subsystem of 999420.3 (emmamglass/ProbioticsAndWomensHealth), a genome-scale metabolic model of Parabacteroides merdae CL03T12C32. It holds 12 reactions and 11 genes.
The model file names no subsystems; reactions are grouped by the subsystem or pathway that their identifiers have in BiGG, VMH, KEGG or MetaCyc, so a group may be only a fragment of its pathway.
The model names genes by KEGG entries, such as pdi:BDI_2574. These are probably homologs, not this organism's own genes.

1. 2-C-methyl-D-erythritol 2,4-cyclodiphosphate synthase, EC 4.6.1.12
   2-C-methyl-D-erythritol2-4-cyclodiphosphate + CMP -> 2-phospho-4--cytidine5-diphospho-2-C-methyl-D-erythritol  (cytosol)
   Genes: pdi:BDI_2574

2. Cdp-Me Kinase, EC 2.7.1.148
   4--cytidine5-diphospho-2-C-methyl-D-erythritol + ATP <-> ADP + H+ + 2-phospho-4--cytidine5-diphospho-2-C-methyl-D-erythritol  (cytosol)
   Genes: parc:CI960_07525

3. (E)-4-hydroxy-3-methylbut-2-en-1-yl-diphosphate:oxidized ferredoxin, EC 1.17.7.1
   2 H+ + 2-C-methyl-D-erythritol2-4-cyclodiphosphate + 2 Reducedferredoxin <-> 1-Hydroxy-2-methyl-2-butenyl 4-diphosphate + H2O + 2 Oxidizedferredoxin  (cytosol)
   Genes: pdi:BDI_3173

4. (E)-4-hydroxy-3-methylbut-2-en-1-yl diphosphate reductase, EC 1.17.1.2
   NADH + H+ + 1-Hydroxy-2-methyl-2-butenyl 4-diphosphate -> H2O + NAD + DMAPP  (cytosol)
   Genes: piv:NCTC13079_00754 or pdi:BDI_3740 or sth:STH1670

5. (2E,6E)-farnesyl diphosphate synthetase, EC 2.5.1.1
   DMAPP + Isopentenyldiphosphate -> PPi + H+ + Geranyldiphosphate  (cytosol)
   Genes: parc:CI960_01820

6. (2E,6E)-farnesyl diphosphate synthase, EC 2.5.1.10
   Isopentenyldiphosphate + Geranyldiphosphate -> Farnesyldiphosphate + PPi + H+  (cytosol)
   Genes: parc:CI960_01820

7. Trans,Trans-Farnesyl-Diphosphate:Isopentenyl-Diphosphate Farnesyltranstransferase, EC 2.5.1.29
   Isopentenyldiphosphate + Farnesyldiphosphate -> Geranylgeranyl diphosphate + PPi + H+  (cytosol)
   Genes: parc:CI960_01820

8. (2E,6E)-Farnesyl-Diphosphate:Isopentenyl-Diphosphate Farnesyltranstransferase (Adding 5 Isopentenyl Units), EC 2.5.1.90
   5 Isopentenyldiphosphate + Farnesyldiphosphate -> 5 PPi + 5 H+ + Farnesylfarnesylgeraniol  (cytosol)
   Genes: pdi:BDI_2971

9. Isopentenylpyrophosphate Isomerase, EC 5.3.3.2
   Isopentenyldiphosphate <-> DMAPP  (cytosol)
   Genes: dbr:Deba_2887

10. (E)-4-hydroxy-3-methylbut-2-en-1-yl diphosphate reductase, EC 1.17.1.2
   NADPH + H+ + 1-Hydroxy-2-methyl-2-butenyl 4-diphosphate -> H2O + NADP + Isopentenyldiphosphate  (cytosol)
   Genes: piv:NCTC13079_00754 or pdi:BDI_3740 or sth:STH1670

11. Di-Trans,Poly-Cis-Decaprenyl-Diphosphate:Isopentenyl-Diphosphate, EC 2.5.1.31
   trans,trans,cis-Geranylgeranyl diphosphate + 7 Isopentenyldiphosphate -> 7 PPi + 7 H+ + Bactoprenyl diphosphate  (cytosol)
   Genes: pdi:BDI_3698

12. 1-Deoxy-D-xylulose-5-phosphate isomeroreductase, EC 1.1.1.267
   2-C-methyl-D-erythritol4-phosphate + NADP <-> NADPH + H+ + 1-deoxy-D-xylulose5-phosphate  (cytosol)
   Genes: parc:CI960_12605

Genes: parc:CI960_01820, pdi:BDI_2574, pdi:BDI_3173, parc:CI960_12605, piv:NCTC13079_00754, pdi:BDI_3740, sth:STH1670, parc:CI960_07525, dbr:Deba_2887, pdi:BDI_3698, pdi:BDI_2971